AGORA2 Enterococcus faecalis B1618: Fatty acid synthesis
Organism: Enterococcus faecalis B1618
109 reactions and 6 genes.

1. 2-methylpropionyl-ACPmalonyl-[acyl-carrier-protein] C-acyltransferase (decarboxylating), EC 2.3.1.41
   2-methylpropionyl-ACP,isobutyryl-ACP + H+ + Malonyl-[acyl-carrier protein] -> 4-methyl-3-oxo-pentanoyl-ACP + acyl carrier protein + CO2  (cytosol)
   Genes: S9A_RS17570 and (S9A_RS05430 or S9A_RS17545)
   MetaNetX MNXR47568

2. 4-methyl-3-oxo-pentanoyl-ACPNADP+ oxidoreductase, EC 1.1.1.100
   4-methyl-3-oxo-pentanoyl-ACP + H+ + NADPH <-> 4-methyl-3-hydroxy-pentanoyl-ACP + NADP+  (cytosol)
   Genes: S9A_RS17550
   MetaNetX MNXR27684

3. 3-methylbutanoyl-ACPmalonyl-[acyl-carrier-protein] C-acyltransferase (decarboxylating), EC 2.3.1.41
   3-methylbutanoyl-ACP,isovaleryl-ACP + H+ + Malonyl-[acyl-carrier protein] -> 5-methyl-3-oxo-hexanoyl-ACP + acyl carrier protein + CO2  (cytosol)
   Genes: S9A_RS17570 and (S9A_RS17545 or S9A_RS05430)
   MetaNetX MNXR47561

4. 5-methyl-3-oxo-hexanoyl-ACPNADP+ oxidoreductase, EC 1.1.1.100
   5-methyl-3-oxo-hexanoyl-ACP + H+ + NADPH <-> 5-methyl-3-hydroxy-hexanoyl-ACP + NADP+  (cytosol)
   Genes: S9A_RS17550
   MetaNetX MNXR27659

5. 5-methyl-3-hydroxy-hexanoyl-ACP hydro-lyase, EC 4.2.1.59
   5-methyl-3-hydroxy-hexanoyl-ACP -> 5-methyl-trans-hex-2-enoyl-ACP + H2O  (cytosol)
   MetaNetX MNXR27660

6. 5-methyl-trans-hex-2-enoyl-ACPNAD+ oxidoreductase (A-specific), EC 1.3.1.9
   5-methyl-trans-hex-2-enoyl-ACP + H+ + NADH -> 5-methyl-hexanoyl-ACP + NAD+  (cytosol)
   Genes: S9A_RS05425
   MetaNetX MNXR27713

7. 5-methyl-hexanoyl-ACPmalonyl-[acyl-carrier-protein] C-acyltransferase (decarboxylating), EC 2.3.1.41
   5-methyl-hexanoyl-ACP + H+ + Malonyl-[acyl-carrier protein] -> 7-methyl-3-oxo-octanoyl-ACP + acyl carrier protein + CO2  (cytosol)
   Genes: S9A_RS17570 and (S9A_RS17545 or S9A_RS05430)
   MetaNetX MNXR47562

8. 7-methyl-3-oxo-octanoyl-ACPNADP+ oxidoreductase, EC 1.1.1.100
   7-methyl-3-oxo-octanoyl-ACP + H+ + NADPH <-> 7-methyl-3-hydroxy-octanoyl-ACP + NADP+  (cytosol)
   Genes: S9A_RS17550
   MetaNetX MNXR27663

9. 7-methyl-3-hydroxy-octanoyl-ACP hydro-lyase, EC 4.2.1.59
   7-methyl-3-hydroxy-octanoyl-ACP -> 7-methyl-trans-oct-2-enoyl-ACP + H2O  (cytosol)
   MetaNetX MNXR27664

10. 7-methyl-trans-oct-2-enoyl-ACPNAD+ oxidoreductase (A-specific), EC 1.3.1.9
   7-methyl-trans-oct-2-enoyl-ACP + H+ + NADH -> 7-methyl-octanoyl-ACP + NAD+  (cytosol)
   Genes: S9A_RS05425
   MetaNetX MNXR27714

11. 7-methyl-octanoyl-ACPmalonyl-[acyl-carrier-protein] C-acyltransferase (decarboxylating), EC 2.3.1.41
   7-methyl-octanoyl-ACP + H+ + Malonyl-[acyl-carrier protein] -> 9-methyl-3-oxo-decanoyl-ACP + acyl carrier protein + CO2  (cytosol)
   Genes: S9A_RS17570 and (S9A_RS05430 or S9A_RS17545)
   MetaNetX MNXR47563

12. 9-methyl-3-oxo-decanoyl-ACPNADP+ oxidoreductase, EC 1.1.1.100
   9-methyl-3-oxo-decanoyl-ACP + H+ + NADPH <-> 9-methyl-3-hydroxy-decanoyl-ACP + NADP+  (cytosol)
   Genes: S9A_RS17550
   MetaNetX MNXR27667

13. 9-methyl-3-hydroxy-decanoyl-ACP hydro-lyase, EC 4.2.1.59
   9-methyl-3-hydroxy-decanoyl-ACP -> 9-methyl-trans-dec-2-enoyl-ACP + H2O  (cytosol)
   MetaNetX MNXR27668

14. 9-methyl-trans-dec-2-enoyl-ACPNAD+ oxidoreductase (A-specific), EC 1.3.1.9
   9-methyl-trans-dec-2-enoyl-ACP + H+ + NADH -> 9-methyl-decanoyl-ACP + NAD+  (cytosol)
   Genes: S9A_RS05425
   MetaNetX MNXR27715

15. 9-methyl-decanoyl-ACPmalonyl-[acyl-carrier-protein] C-acyltransferase (decarboxylating), EC 2.3.1.41
   9-methyl-decanoyl-ACP + H+ + Malonyl-[acyl-carrier protein] -> 11-methyl-3-oxo-dodecanoyl-ACP + acyl carrier protein + CO2  (cytosol)
   Genes: S9A_RS17570 and (S9A_RS17545 or S9A_RS05430)
   MetaNetX MNXR47564

16. 11-methyl-3-oxo-dodecanoyl-ACPNADP+ oxidoreductase, EC 1.1.1.100
   11-methyl-3-oxo-dodecanoyl-ACP + H+ + NADPH <-> 11-methyl-3-hydroxy-dodecanoyl-ACP + NADP+  (cytosol)
   Genes: S9A_RS17550
   MetaNetX MNXR27671

17. 11-methyl-3-hydroxy-dodecanoyl-ACP hydro-lyase, EC 4.2.1.59
   11-methyl-3-hydroxy-dodecanoyl-ACP -> 11-methyl-trans-dodec-2-enoyl-ACP + H2O  (cytosol)
   MetaNetX MNXR27672

18. 11-methyl-trans-dodec-2-enoyl-ACPNAD+ oxidoreductase (A-specific), EC 1.3.1.9
   11-methyl-trans-dodec-2-enoyl-ACP + H+ + NADH -> 11-methyl-dodecanoyl-ACP + NAD+  (cytosol)
   Genes: S9A_RS05425
   MetaNetX MNXR27716

19. 11-methyl-dodecanoyl-ACPmalonyl-[acyl-carrier-protein] C-acyltransferase (decarboxylating), EC 2.3.1.41
   11-methyl-dodecanoyl-ACP + H+ + Malonyl-[acyl-carrier protein] -> 13-methyl-3-oxo-tetra-decanoyl-ACP + acyl carrier protein + CO2  (cytosol)
   Genes: S9A_RS17570 and (S9A_RS05430 or S9A_RS17545)
   MetaNetX MNXR47565

20. 13-methyl-3-oxo-tetra-decanoyl-ACPNADP+ oxidoreductase, EC 1.1.1.100
   13-methyl-3-oxo-tetra-decanoyl-ACP + H+ + NADPH <-> 13-methyl-3-hydroxy-tetra-decanoyl-ACP + NADP+  (cytosol)
   Genes: S9A_RS17550
   MetaNetX MNXR27675

21. 13-methyl-3-hydroxy-tetra-decanoyl-ACP hydro-lyase, EC 4.2.1.59
   13-methyl-3-hydroxy-tetra-decanoyl-ACP -> 13-methyl-trans-tetra-dec-2-enoyl-ACP + H2O  (cytosol)
   MetaNetX MNXR27676

22. 13-methyl-trans-tetra-dec-2-enoyl-ACPNAD+ oxidoreductase (A-specific), EC 1.3.1.9
   13-methyl-trans-tetra-dec-2-enoyl-ACP + H+ + NADH -> 13-methyl-tetra-decanoyl-ACP + NAD+  (cytosol)
   Genes: S9A_RS05425
   MetaNetX MNXR27717

23. 13-methyl-tetra-decanoyl-ACPmalonyl-[acyl-carrier-protein] C-acyltransferase (decarboxylating), EC 2.3.1.41
   13-methyl-tetra-decanoyl-ACP + H+ + Malonyl-[acyl-carrier protein] -> 15-methyl-3-oxo-hexa-decanoyl-ACP + acyl carrier protein + CO2  (cytosol)
   Genes: S9A_RS17570 and (S9A_RS05430 or S9A_RS17545)
   MetaNetX MNXR47566

24. 15-methyl-3-oxo-hexa-decanoyl-ACPNADP+ oxidoreductase, EC 1.1.1.100
   15-methyl-3-oxo-hexa-decanoyl-ACP + H+ + NADPH <-> 15-methyl-3-hydroxy-hexa-decanoyl-ACP + NADP+  (cytosol)
   Genes: S9A_RS17550
   MetaNetX MNXR27679

25. 15-methyl-3-hydroxy-hexa-decanoyl-ACP hydro-lyase, EC 4.2.1.59
   15-methyl-3-hydroxy-hexa-decanoyl-ACP -> 15-methyl-trans-hexa-dec-2-enoyl-ACP + H2O  (cytosol)
   MetaNetX MNXR27680

26. 15-methyl-trans-hexa-dec-2-enoyl-ACPNAD+ oxidoreductase (A-specific), EC 1.3.1.9
   15-methyl-trans-hexa-dec-2-enoyl-ACP + H+ + NADH -> 15-methyl-hexa-decanoyl-ACP + NAD+  (cytosol)
   Genes: S9A_RS05425
   MetaNetX MNXR27718

27. 4-methyl-3-oxo-hexanoyl-ACPmalonyl-[acyl-carrier-protein] C-acyltransferase (decarboxylating), EC 2.3.1.41
   2-methylbutanoyl-ACP,2-methylbutyryl-ACP + H+ + Malonyl-[acyl-carrier protein] -> 4-methyl-3-oxo-hexanoyl-ACP + acyl carrier protein + CO2  (cytosol)
   Genes: (S9A_RS05430 or S9A_RS17545) and S9A_RS17570
   MetaNetX MNXR47554

28. 4-methyl-3-oxo-hexanoyl-ACPNADP+ oxidoreductase, EC 1.1.1.100
   4-methyl-3-oxo-hexanoyl-ACP + H+ + NADPH <-> 4-methyl-3-hydroxy-hexanoyl-ACP + NADP+  (cytosol)
   Genes: S9A_RS17550
   MetaNetX MNXR27634

29. 4-methyl-3-hydroxy-hexanoyl-ACP hydro-lyase, EC 4.2.1.59
   4-methyl-3-hydroxy-hexanoyl-ACP -> 4-methyl-trans-hex-2-enoyl-ACP + H2O  (cytosol)
   MetaNetX MNXR27635

30. 4-methyl-trans-hex-2-enoyl-ACPNAD+ oxidoreductase (A-specific), EC 1.3.1.9
   4-methyl-trans-hex-2-enoyl-ACP + H+ + NADH -> 4-methyl-hexanoyl-ACP + NAD+  (cytosol)
   Genes: S9A_RS05425
   MetaNetX MNXR27707

31. 4-methyl-hexanoyl-ACPmalonyl-[acyl-carrier-protein] C-acyltransferase (decarboxylating), EC 2.3.1.41
   4-methyl-hexanoyl-ACP + H+ + Malonyl-[acyl-carrier protein] -> 6-methyl-3-oxo-octanoyl-ACP + acyl carrier protein + CO2  (cytosol)
   Genes: (S9A_RS17545 or S9A_RS05430) and S9A_RS17570
   MetaNetX MNXR47555

32. 6-methyl-3-oxo-octanoyl-ACPNADP+ oxidoreductase, EC 1.1.1.100
   6-methyl-3-oxo-octanoyl-ACP + H+ + NADPH <-> 6-methyl-3-hydroxy-octanoyl-ACP + NADP+  (cytosol)
   Genes: S9A_RS17550
   MetaNetX MNXR27638

33. 6-methyl-3-hydroxy-octanoyl-ACP hydro-lyase, EC 4.2.1.59
   6-methyl-3-hydroxy-octanoyl-ACP -> 6-methyl-trans-oct-2-enoyl-ACP + H2O  (cytosol)
   MetaNetX MNXR27639

34. 6-methyl-trans-oct-2-enoyl-ACPNAD+ oxidoreductase (A-specific), EC 1.3.1.9
   6-methyl-trans-oct-2-enoyl-ACP + H+ + NADH -> 6-methyl-octanoyl-ACP + NAD+  (cytosol)
   Genes: S9A_RS05425
   MetaNetX MNXR27708

35. 6-methyl-octanoyl-ACPmalonyl-[acyl-carrier-protein] C-acyltransferase (decarboxylating), EC 2.3.1.41
   6-methyl-octanoyl-ACP + H+ + Malonyl-[acyl-carrier protein] -> 8-methyl-3-oxo-decanoyl-ACP + acyl carrier protein + CO2  (cytosol)
   Genes: (S9A_RS17545 or S9A_RS05430) and S9A_RS17570
   MetaNetX MNXR47556

36. 8-methyl-3-oxo-decanoyl-ACPNADP+ oxidoreductase, EC 1.1.1.100
   8-methyl-3-oxo-decanoyl-ACP + H+ + NADPH <-> 8-methyl-3-hydroxy-decanoyl-ACP + NADP+  (cytosol)
   Genes: S9A_RS17550
   MetaNetX MNXR27642

37. 8-methyl-3-hydroxy-decanoyl-ACP hydro-lyase, EC 4.2.1.59
   8-methyl-3-hydroxy-decanoyl-ACP -> 8-methyl-trans-dec-2-enoyl-ACP + H2O  (cytosol)
   MetaNetX MNXR27643

38. 8-methyl-trans-dec-2-enoyl-ACPNAD+ oxidoreductase (A-specific), EC 1.3.1.9
   8-methyl-trans-dec-2-enoyl-ACP + H+ + NADH -> 8-methyl-decanoyl-ACP + NAD+  (cytosol)
   Genes: S9A_RS05425
   MetaNetX MNXR27709

39. 8-methyl-decanoyl-ACPmalonyl-[acyl-carrier-protein] C-acyltransferase (decarboxylating), EC 2.3.1.41
   8-methyl-decanoyl-ACP + H+ + Malonyl-[acyl-carrier protein] -> 10-methyl-3-oxo-dodecanoyl-ACP + acyl carrier protein + CO2  (cytosol)
   Genes: S9A_RS17570 and (S9A_RS17545 or S9A_RS05430)
   MetaNetX MNXR47557

40. 10-methyl-3-oxo-dodecanoyl-ACPNADP+ oxidoreductase, EC 1.1.1.100
   10-methyl-3-oxo-dodecanoyl-ACP + H+ + NADPH <-> 10-methyl-3-hydroxy-dodecanoyl-ACP + NADP+  (cytosol)
   Genes: S9A_RS17550
   MetaNetX MNXR27646

41. 10-methyl-3-hydroxy-dodecanoyl-ACP hydro-lyase, EC 4.2.1.59
   10-methyl-3-hydroxy-dodecanoyl-ACP -> 10-methyl-trans-dodec-2-enoyl-ACP + H2O  (cytosol)
   MetaNetX MNXR27647

42. 10-methyl-trans-dodec-2-enoyl-ACPNAD+ oxidoreductase (A-specific), EC 1.3.1.9
   10-methyl-trans-dodec-2-enoyl-ACP + H+ + NADH -> 10-methyl-dodecanoyl-ACP + NAD+  (cytosol)
   Genes: S9A_RS05425
   MetaNetX MNXR27710

43. 10-methyl-dodecanoyl-ACPmalonyl-[acyl-carrier-protein] C-acyltransferase (decarboxylating), EC 2.3.1.41
   10-methyl-dodecanoyl-ACP + H+ + Malonyl-[acyl-carrier protein] -> 12-methyl-3-oxo-tetra-decanoyl-ACP + acyl carrier protein + CO2  (cytosol)
   Genes: S9A_RS17570 and (S9A_RS05430 or S9A_RS17545)
   MetaNetX MNXR47558

44. 12-methyl-3-oxo-tetra-decanoyl-ACPNADP+ oxidoreductase, EC 1.1.1.100
   12-methyl-3-oxo-tetra-decanoyl-ACP + H+ + NADPH <-> 12-methyl-3-hydroxy-tetra-decanoyl-ACP + NADP+  (cytosol)
   Genes: S9A_RS17550
   MetaNetX MNXR27650

45. 12-methyl-3-hydroxy-tetra-decanoyl-ACP hydro-lyase, EC 4.2.1.59
   12-methyl-3-hydroxy-tetra-decanoyl-ACP -> 12-methyl-trans-tetra-dec-2-enoyl-ACP + H2O  (cytosol)
   MetaNetX MNXR27651

46. 12-methyl-trans-tetra-dec-2-enoyl-ACPNAD+ oxidoreductase (A-specific), EC 1.3.1.9
   12-methyl-trans-tetra-dec-2-enoyl-ACP + H+ + NADH -> 12-methyl-tetra-decanoyl-ACP + NAD+  (cytosol)
   Genes: S9A_RS05425
   MetaNetX MNXR27711

47. 12-methyl-tetra-decanoyl-ACPmalonyl-[acyl-carrier-protein] C-acyltransferase (decarboxylating), EC 2.3.1.41
   12-methyl-tetra-decanoyl-ACP + H+ + Malonyl-[acyl-carrier protein] -> 14-methyl-3-oxo-hexa-decanoyl-ACP + acyl carrier protein + CO2  (cytosol)
   Genes: S9A_RS17570 and (S9A_RS17545 or S9A_RS05430)
   MetaNetX MNXR47559

48. 14-methyl-3-oxo-hexa-decanoyl-ACPNADP+ oxidoreductase, EC 1.1.1.100
   14-methyl-3-oxo-hexa-decanoyl-ACP + H+ + NADPH <-> 14-methyl-3-hydroxy-hexa-decanoyl-ACP + NADP+  (cytosol)
   Genes: S9A_RS17550
   MetaNetX MNXR27654

49. 14-methyl-3-hydroxy-hexa-decanoyl-ACP hydro-lyase, EC 4.2.1.59
   14-methyl-3-hydroxy-hexa-decanoyl-ACP -> 14-methyl-trans-hexa-dec-2-enoyl-ACP + H2O  (cytosol)
   MetaNetX MNXR27655

50. 14-methyl-trans-hexa-dec-2-enoyl-ACPNAD+ oxidoreductase (A-specific), EC 1.3.1.9
   14-methyl-trans-hexa-dec-2-enoyl-ACP + H+ + NADH -> 14-methyl-hexa-decanoyl-ACP + NAD+  (cytosol)
   Genes: S9A_RS05425
   MetaNetX MNXR27712

51. 10-methyl-trans-undec-2-enoyl-ACPNAD+ oxidoreductase (A-specific), EC 1.3.1.9
   10-methyl-trans-undec-2-enoyl-ACP + H+ + NADH -> 10-methyl-undecanoyl-ACP + NAD+  (cytosol)
   Genes: S9A_RS05425
   MetaNetX MNXR27722

52. 10-methyl-undecanoyl-ACPmalonyl-[acyl-carrier-protein] C-acyltransferase (decarboxylating), EC 2.3.1.41
   10-methyl-undecanoyl-ACP + H+ + Malonyl-[acyl-carrier protein] -> 12-methyl-3-oxo-tridecanoyl-ACP + acyl carrier protein + CO2  (cytosol)
   Genes: (S9A_RS05430 or S9A_RS17545) and S9A_RS17570
   MetaNetX MNXR47572

53. 12-methyl-3-oxo-tridecanoyl-ACPNADP+ oxidoreductase, EC 1.1.1.100
   12-methyl-3-oxo-tridecanoyl-ACP + H+ + NADPH <-> 12-methyl-3-hydroxy-tridecanoyl-ACP + NADP+  (cytosol)
   Genes: S9A_RS17550
   MetaNetX MNXR27700

54. 12-methyl-trans-tridec-2-enoyl-ACPNAD+ oxidoreductase (A-specific), EC 1.3.1.9
   12-methyl-trans-tridec-2-enoyl-ACP + H+ + NADH -> 12-methyl-tridecanoyl-ACP + NAD+  (cytosol)
   Genes: S9A_RS05425
   MetaNetX MNXR27723

55. 12-methyl-tridecanoyl-ACPmalonyl-[acyl-carrier-protein] C-acyltransferase (decarboxylating), EC 2.3.1.41
   12-methyl-tridecanoyl-ACP + H+ + Malonyl-[acyl-carrier protein] -> 14-methyl-3-oxo-pentadecanoyl-ACP + acyl carrier protein + CO2  (cytosol)
   Genes: S9A_RS17570 and (S9A_RS05430 or S9A_RS17545)
   MetaNetX MNXR47573

56. 14-methyl-3-oxo-pentadecanoyl-ACPNADP+ oxidoreductase, EC 1.1.1.100
   14-methyl-3-oxo-pentadecanoyl-ACP + H+ + NADPH <-> 14-methyl-3-hydroxy-pentadecanoyl-ACP + NADP+  (cytosol)
   Genes: S9A_RS17550
   MetaNetX MNXR27704

57. 14-methyl-trans-pentadec-2-enoyl-ACPNAD+ oxidoreductase (A-specific), EC 1.3.1.9
   14-methyl-trans-pentadec-2-enoyl-ACP + H+ + NADH -> 14-methyl-pentadecanoyl-ACP + NAD+  (cytosol)
   Genes: S9A_RS05425
   MetaNetX MNXR27724

58. 4-methyl-trans-pent-2-enoyl-ACPNAD+ oxidoreductase (A-specific), EC 1.3.1.9
   4-methyl-trans-pent-2-enoyl-ACP + H+ + NADH -> 4-methyl-pentanoyl-ACP + NAD+  (cytosol)
   Genes: S9A_RS05425
   MetaNetX MNXR27719

59. 4-methyl-pentanoyl-ACPmalonyl-[acyl-carrier-protein] C-acyltransferase (decarboxylating), EC 2.3.1.41
   4-methyl-pentanoyl-ACP + H+ + Malonyl-[acyl-carrier protein] -> 6-methyl-3-oxo-heptanoyl-ACP + acyl carrier protein + CO2  (cytosol)
   Genes: (S9A_RS17545 or S9A_RS05430) and S9A_RS17570
   MetaNetX MNXR47569

60. 6-methyl-3-oxo-heptanoyl-ACPNADP+ oxidoreductase, EC 1.1.1.100
   6-methyl-3-oxo-heptanoyl-ACP + H+ + NADPH <-> 6-methyl-3-hydroxy-heptanoyl-ACP + NADP+  (cytosol)
   Genes: S9A_RS17550
   MetaNetX MNXR27688

61. 6-methyl-trans-hept-2-enoyl-ACPNAD+ oxidoreductase (A-specific), EC 1.3.1.9
   6-methyl-trans-hept-2-enoyl-ACP + H+ + NADH -> 6-methyl-heptanoyl-ACP + NAD+  (cytosol)
   Genes: S9A_RS05425
   MetaNetX MNXR27720

62. 6-methyl-heptanoyl-ACPmalonyl-[acyl-carrier-protein] C-acyltransferase (decarboxylating), EC 2.3.1.41
   6-methyl-heptanoyl-ACP + H+ + Malonyl-[acyl-carrier protein] -> 8-methyl-3-oxo-nonanoyl-ACP + acyl carrier protein + CO2  (cytosol)
   Genes: (S9A_RS17545 or S9A_RS05430) and S9A_RS17570
   MetaNetX MNXR47570

63. 8-methyl-3-oxo-nonanoyl-ACPNADP+ oxidoreductase, EC 1.1.1.100
   8-methyl-3-oxo-nonanoyl-ACP + H+ + NADPH <-> 8-methyl-3-hydroxy-nonanoyl-ACP + NADP+  (cytosol)
   Genes: S9A_RS17550
   MetaNetX MNXR27692

64. 8-methyl-trans-non-2-enoyl-ACPNAD+ oxidoreductase (A-specific), EC 1.3.1.9
   8-methyl-trans-non-2-enoyl-ACP + H+ + NADH -> 8-methyl-nonanoyl-ACP + NAD+  (cytosol)
   Genes: S9A_RS05425
   MetaNetX MNXR27721

65. 8-methyl-nonanoyl-ACPmalonyl-[acyl-carrier-protein] C-acyltransferase (decarboxylating), EC 2.3.1.41
   8-methyl-nonanoyl-ACP + H+ + Malonyl-[acyl-carrier protein] -> 10-methyl-3-oxo-undecanoyl-ACP + acyl carrier protein + CO2  (cytosol)
   Genes: (S9A_RS05430 or S9A_RS17545) and S9A_RS17570
   MetaNetX MNXR47571

66. 10-methyl-3-oxo-undecanoyl-ACPNADP+ oxidoreductase, EC 1.1.1.100
   10-methyl-3-oxo-undecanoyl-ACP + H+ + NADPH <-> 10-methyl-3-hydroxy-undecanoyl-ACP + NADP+  (cytosol)
   Genes: S9A_RS17550
   MetaNetX MNXR27696

67. Fatty-Acid- Coenzyme A Ligase (Tetradecanoate), EC 6.2.1.3
   ATP + CoA + tetradecanoate (n-C14:0) -> AMP + Diphosphate + Tetradecanoyl-CoA (n-C14:0CoA)  (cytosol)
   Genes: S9A_RS06240

68. C160 Fatty Acid Activation, EC 6.2.1.3
   ATP + CoA + Hexadecanoate (n-C16:0) -> AMP + Palmitoyl-CoA (n-C16:0CoA) + Diphosphate  (cytosol)
   Genes: S9A_RS06240

69. Fatty-Acid- Coenzyme A Ligase (Hexadecenoate)
   ATP + CoA + Hexadecenoate (n-C16:1) <-> AMP + Hexadecenoyl-CoA (n-C16:1CoA) + Diphosphate  (cytosol)
   Genes: S9A_RS06240
   MetaNetX MNXR99156

70. C180 Fatty Acid Activation, EC 6.2.1.3
   ATP + CoA + octadecanoate (n-C18:0) -> AMP + Diphosphate + Stearoyl-CoA (n-C18:0CoA)  (cytosol)
   Genes: S9A_RS06240

71. C181 Fatty Acid Activation, EC 6.2.1.3
   ATP + CoA + octadecenoate (n-C18:1) -> AMP + Octadecenoyl-CoA (n-C18:1CoA) + Diphosphate  (cytosol)
   Genes: S9A_RS06240

72. fatty-acid--CoA ligase (ANTEISO15), EC 6.2.1.3
   ATP + CoA + Fatty acid (Anteiso-C15:0) <-> fa4coa,Anteiso-C15:0 CoA Anteisopentadecanoyl-CoA + AMP + Diphosphate  (cytosol)
   Genes: S9A_RS06240
   MetaNetX MNXR27602

73. fatty-acid--CoA ligase (ANTEISO17), EC 6.2.1.3
   ATP + CoA + Fatty acid (Anteiso-C17:0) <-> fa12coa,Anteiso-C17:0 CoA Anteisoheptadecanoyl-CoA + AMP + Diphosphate  (cytosol)
   Genes: S9A_RS06240
   MetaNetX MNXR27605

74. fatty-acid--CoA ligase (ISO14), EC 6.2.1.3
   ATP + CoA + Fatty acid (Iso-C14:0) <-> AMP + fa1coa,Iso-C14:0 CoA Isotetradecanoyl-CoA + Diphosphate  (cytosol)
   Genes: S9A_RS06240
   MetaNetX MNXR27601

75. fatty-acid--CoA ligase (ISO15), EC 6.2.1.3
   ATP + CoA + Fatty acid (Iso-C15:0) <-> AMP + fa3coa,Iso-C15:0 CoA Isopentadecanoyl-CoA + Diphosphate  (cytosol)
   Genes: S9A_RS06240
   MetaNetX MNXR27603

76. fatty-acid--CoA ligase (ISO16), EC 6.2.1.3
   ATP + CoA + Fatty acid (iso-C16:0) <-> AMP + fa6coa,Iso-C16:0 CoA Isohexadecanoyl-CoA + Diphosphate  (cytosol)
   Genes: S9A_RS06240
   MetaNetX MNXR27604

77. fatty-acid--CoA ligase (ISO17), EC 6.2.1.3
   ATP + CoA + Fatty acid (Iso-C17:0) <-> AMP + fa11coa, Iso-C17:0 CoA Isoheptadecanoyl-CoA + Diphosphate  (cytosol)
   Genes: S9A_RS06240
   MetaNetX MNXR27606

78. beta-ketoacyl-ACP synthase, EC 2.3.1.41
   Acetyl-ACP + H+ + Malonyl-[acyl-carrier protein] -> acyl carrier protein + Acetoacetyl-ACP + CO2  (cytosol)
   Genes: (S9A_RS17545 or S9A_RS05430) and S9A_RS17570
   MetaNetX MNXR83172

79. 3-oxoacyl-[acyl-carrier-protein] reductase (n-C4:0), EC 1.1.1.100
   Acetoacetyl-ACP + H+ + NADPH <-> (3R)-3-Hydroxyacyl-[acyl-carrier protein] + NADP+  (cytosol)
   Genes: S9A_RS17550
   MetaNetX MNXR74285

80. 3-hydroxyacyl-[acyl-carrier-protein] dehydratase (n-C4:0), EC 4.2.1.59
   (3R)-3-Hydroxyacyl-[acyl-carrier protein] -> But-2-enoyl-[acyl-carrier protein] + H2O  (cytosol)
   MetaNetX MNXR71008

81. enoyl-[acyl-carrier-protein] reductase (NADH) (n-C4:0), EC 1.3.1.9
   But-2-enoyl-[acyl-carrier protein] + H+ + NADH -> Butyryl-ACP (n-C4:0ACP) + NAD+  (cytosol)
   Genes: S9A_RS05425

82. 3-oxoacyl-[acyl-carrier-protein] synthase (n-C6:0), EC 2.3.1.41
   Butyryl-ACP (n-C4:0ACP) + H+ + Malonyl-[acyl-carrier protein] -> 3-Oxohexanoyl-[acyl-carrier protein] + acyl carrier protein + CO2  (cytosol)
   Genes: (S9A_RS17545 or S9A_RS05430) and S9A_RS17570
   MetaNetX MNXR81385

83. 3-oxoacyl-[acyl-carrier-protein] reductase (n-C6:0), EC 1.1.1.100
   3-Oxohexanoyl-[acyl-carrier protein] + H+ + NADPH <-> (R)-3-Hydroxyhexanoyl-[acyl-carrier protein] + NADP+  (cytosol)
   Genes: S9A_RS17550
   MetaNetX MNXR68190

84. 3-hydroxyacyl-[acyl-carrier-protein] dehydratase (n-C6:0), EC 4.2.1.59
   (R)-3-Hydroxyhexanoyl-[acyl-carrier protein] -> H2O + trans-Hex-2-enoyl-[acyl-carrier protein]  (cytosol)
   MetaNetX MNXR68177

85. enoyl-[acyl-carrier-protein] reductase (NADH) (n-C6:0), EC 1.3.1.9
   H+ + NADH + trans-Hex-2-enoyl-[acyl-carrier protein] -> Hexanoyl-ACP (n-C6:0ACP) + NAD+  (cytosol)
   Genes: S9A_RS05425
   MetaNetX MNXR68780

86. 3-oxoacyl-[acyl-carrier-protein] synthase (n-C8:0), EC 2.3.1.41
   H+ + Hexanoyl-ACP (n-C6:0ACP) + Malonyl-[acyl-carrier protein] -> 3-Oxooctanoyl-[acyl-carrier protein] + acyl carrier protein + CO2  (cytosol)
   Genes: (S9A_RS05430 or S9A_RS17545) and S9A_RS17570
   MetaNetX MNXR81386

87. 3-oxoacyl-[acyl-carrier-protein] reductase (n-C8:0), EC 1.1.1.100
   3-Oxooctanoyl-[acyl-carrier protein] + H+ + NADPH <-> (R)-3-Hydroxyoctanoyl-[acyl-carrier protein] + NADP+  (cytosol)
   Genes: S9A_RS17550
   MetaNetX MNXR68191

88. 3-hydroxyacyl-[acyl-carrier-protein] dehydratase (n-C8:0), EC 4.2.1.59
   (R)-3-Hydroxyoctanoyl-[acyl-carrier protein] -> H2O + trans-Oct-2-enoyl-[acyl-carrier protein]  (cytosol)
   MetaNetX MNXR68178

89. enoyl-[acyl-carrier-protein] reductase (NADH) (n-C8:0), EC 1.3.1.9
   H+ + NADH + trans-Oct-2-enoyl-[acyl-carrier protein] -> NAD+ + Octanoyl-ACP (n-C8:0ACP)  (cytosol)
   Genes: S9A_RS05425
   MetaNetX MNXR68782

90. 3-oxoacyl-[acyl-carrier-protein] synthase (n-C10:0), EC 2.3.1.41
   H+ + Malonyl-[acyl-carrier protein] + Octanoyl-ACP (n-C8:0ACP) -> 3-Oxodecanoyl-[acyl-carrier protein] + acyl carrier protein + CO2  (cytosol)
   Genes: S9A_RS17570 and (S9A_RS05430 or S9A_RS17545)
   MetaNetX MNXR81380

91. 3-oxoacyl-[acyl-carrier-protein] reductase (n-C10:0), EC 1.1.1.100
   3-Oxodecanoyl-[acyl-carrier protein] + H+ + NADPH <-> (R)-3-Hydroxydecanoyl-[acyl-carrier protein] + NADP+  (cytosol)
   Genes: S9A_RS17550
   MetaNetX MNXR68183

92. 3-hydroxyacyl-[acyl-carrier-protein] dehydratase (n-C10:0), EC 4.2.1.59
   (R)-3-Hydroxydecanoyl-[acyl-carrier protein] -> H2O + trans-Dec-2-enoyl-[acyl-carrier protein]  (cytosol)
   MetaNetX MNXR68167

93. enoyl-[acyl-carrier-protein] reductase (NADH) (n-C10:0), EC 1.3.1.9
   H+ + NADH + trans-Dec-2-enoyl-[acyl-carrier protein] -> Decanoyl-ACP (n-C10:0ACP) + NAD+  (cytosol)
   Genes: S9A_RS05425
   MetaNetX MNXR68768

94. 3-oxoacyl-[acyl-carrier-protein] synthase (n-C12:0), EC 2.3.1.41
   Decanoyl-ACP (n-C10:0ACP) + H+ + Malonyl-[acyl-carrier protein] -> 3-Oxododecanoyl-[acyl-carrier protein] + acyl carrier protein + CO2  (cytosol)
   Genes: S9A_RS17570 and (S9A_RS17545 or S9A_RS05430)
   MetaNetX MNXR81381

95. 3-oxoacyl-[acyl-carrier-protein] reductase (n-C12:0), EC 1.1.1.100
   3-Oxododecanoyl-[acyl-carrier protein] + H+ + NADPH <-> (R)-3-Hydroxydodecanoyl-[acyl-carrier protein] + NADP+  (cytosol)
   Genes: S9A_RS17550
   MetaNetX MNXR68184

96. 3-hydroxyacyl-[acyl-carrier-protein] dehydratase (n-C12:0), EC 4.2.1.59
   (R)-3-Hydroxydodecanoyl-[acyl-carrier protein] -> H2O + trans-Dodec-2-enoyl-[acyl-carrier protein]  (cytosol)
   MetaNetX MNXR68168

97. enoyl-[acyl-carrier-protein] reductase (NADH) (n-C12:0), EC 1.3.1.9
   H+ + NADH + trans-Dodec-2-enoyl-[acyl-carrier protein] -> Dodecanoyl-ACP (n-C12:0ACP) + NAD+  (cytosol)
   Genes: S9A_RS05425
   MetaNetX MNXR68770

98. 3-oxoacyl-[acyl-carrier-protein] synthase (n-C14:0), EC 2.3.1.41
   Dodecanoyl-ACP (n-C12:0ACP) + H+ + Malonyl-[acyl-carrier protein] -> 3-Oxotetradecanoyl-[acyl-carrier protein] + acyl carrier protein + CO2  (cytosol)
   Genes: S9A_RS17570 and (S9A_RS05430 or S9A_RS17545)
   MetaNetX MNXR81382

99. 3-oxoacyl-[acyl-carrier-protein] reductase (n-C14:0), EC 1.1.1.100
   3-Oxotetradecanoyl-[acyl-carrier protein] + H+ + NADPH <-> (R)-3-Hydroxytetradecanoyl-[acyl-carrier protein] + NADP+  (cytosol)
   Genes: S9A_RS17550
   MetaNetX MNXR68185

100. 3-hydroxyacyl-[acyl-carrier-protein] dehydratase (n-C14:0), EC 4.2.1.59
   (R)-3-Hydroxytetradecanoyl-[acyl-carrier protein] -> H2O + trans-Tetradec-2-enoyl-[acyl-carrier protein]  (cytosol)
   MetaNetX MNXR68170

101. enoyl-[acyl-carrier-protein] reductase (NADH) (n-C14:0), EC 1.3.1.9
   H+ + NADH + trans-Tetradec-2-enoyl-[acyl-carrier protein] -> Myristoyl-ACP (n-C14:0ACP) + NAD+  (cytosol)
   Genes: S9A_RS05425
   MetaNetX MNXR68773

102. 3-oxoacyl-[acyl-carrier-protein] synthase (n-C16:0), EC 2.3.1.41
   H+ + Malonyl-[acyl-carrier protein] + Myristoyl-ACP (n-C14:0ACP) -> 3-Oxohexadecanoyl-[acyl-carrier protein] + acyl carrier protein + CO2  (cytosol)
   Genes: (S9A_RS17545 or S9A_RS05430) and S9A_RS17570
   MetaNetX MNXR81383

103. 3-oxoacyl-[acyl-carrier-protein] reductase (n-C16:0), EC 1.1.1.100
   3-Oxohexadecanoyl-[acyl-carrier protein] + H+ + NADPH <-> R-3-hydroxypalmitoyl-[acyl-carrier protein] + NADP+  (cytosol)
   Genes: S9A_RS17550
   MetaNetX MNXR68186

104. 3-hydroxyacyl-[acyl-carrier-protein] dehydratase (n-C16:0), EC 4.2.1.59
   R-3-hydroxypalmitoyl-[acyl-carrier protein] -> H2O + trans-Hexadec-2-enoyl-[acyl-carrier protein]  (cytosol)
   MetaNetX MNXR68172

105. enoyl-[acyl-carrier-protein] reductase (NADH) (n-C16:0), EC 1.3.1.9
   H+ + NADH + trans-Hexadec-2-enoyl-[acyl-carrier protein] -> NAD+ + Palmitoyl-ACP (n-C16:0ACP)  (cytosol)
   Genes: S9A_RS05425
   MetaNetX MNXR74372

106. 3-oxoacyl-[acyl-carrier-protein] synthase (n-C18:0), EC 2.3.1.41
   H+ + Malonyl-[acyl-carrier protein] + Palmitoyl-ACP (n-C16:0ACP) -> 3-Oxooctadecanoyl-[acyl-carrier protein] + acyl carrier protein + CO2  (cytosol)
   Genes: S9A_RS17570 and (S9A_RS17545 or S9A_RS05430)
   MetaNetX MNXR79893

107. 3-oxoacyl-[acyl-carrier-protein] reductase (n-C18:0), EC 1.1.1.100
   3-Oxooctadecanoyl-[acyl-carrier protein] + H+ + NADPH <-> (R)-3-Hydroxyoctadecanoyl-[acyl-carrier protein] + NADP+  (cytosol)
   Genes: S9A_RS17550
   MetaNetX MNXR27735

108. 3-hydroxyacyl-[acyl-carrier-protein] dehydratase (n-C18:0), EC 4.2.1.59
   (R)-3-Hydroxyoctadecanoyl-[acyl-carrier protein] -> H2O + trans-octadec-2-enoyl-[acyl-carrier protein]  (cytosol)
   MetaNetX MNXR27736

109. enoyl-[acyl-carrier-protein] reductase (NADH) (n-C18:0), EC 1.3.1.9
   H+ + NADH + trans-octadec-2-enoyl-[acyl-carrier protein] -> NAD+ + Octadecanoyl-ACP (n-C18:0ACP)  (cytosol)
   Genes: S9A_RS05425
   MetaNetX MNXR27738

Genes: S9A_RS17550, S9A_RS17570, S9A_RS05430, S9A_RS17545, S9A_RS05425, S9A_RS06240